Pinene, camphor and geraniol degradation - Enterobacter sp. SGAir0187
KEGG pathway lni00907
Organism: Enterobacter sp. SGAir0187 (Prokaryotes > Bacteria > Enterobacteria > Enterobacter)
Projected from a reference pathway through KEGG orthologs, so not all of it need apply to this organism.
Class: Metabolism > Metabolism of terpenoids and polyketides

## Reactions
Geraniol => Geranial. Geraniol + NADP+ <=> Geranial + NADPH + H+ (R03581, EC 1.1.1.183). Catalysed by alcohol/geraniol dehydrogenase (NADP+): CWR52_15050.
7-Methyl-3-oxo-6-octenoyl-CoA => 5-Methylhex-4-enoyl-CoA. 7-Methyl-3-oxo-6-octenoyl-CoA + CoA <=> 5-Methylhex-4-enoyl-CoA + Acetyl-CoA (R08091, EC 2.3.1.16). Catalysed by acetyl-CoA acyltransferase: fadA (CWR52_13685), fadI (CWR52_19285).
(2E)-5-Methylhexa-2,4-dienoyl-CoA => 3-Hydroxy-5-methylhex-4-enoyl-CoA. (2E)-5-Methylhexa-2,4-dienoyl-CoA + H2O <=> 3-Hydroxy-5-methylhex-4-enoyl-CoA (R08093, EC 4.2.1.17). Catalysed by enoyl-CoA hydratase: CWR52_01825; 3-hydroxyacyl-CoA dehydrogenase / enoyl-CoA hydratase / 3-hydroxybutyryl-CoA epimerase: fadJ (CWR52_19290); 3-hydroxyacyl-CoA dehydrogenase / enoyl-CoA hydratase / 3-hydroxybutyryl-CoA epimerase / enoyl-CoA isomerase: fadB (CWR52_13690).
3-Hydroxy-5-methylhex-4-enoyl-CoA => 5-Methyl-3-oxo-4-hexenoyl-CoA. 3-Hydroxy-5-methylhex-4-enoyl-CoA + NAD+ <=> 5-Methyl-3-oxo-4-hexenoyl-CoA + NADH + H+ (R08094, EC 1.1.1.35). Catalysed by 3-hydroxyacyl-CoA dehydrogenase / enoyl-CoA hydratase / 3-hydroxybutyryl-CoA epimerase: fadJ; 3-hydroxyacyl-CoA dehydrogenase / enoyl-CoA hydratase / 3-hydroxybutyryl-CoA epimerase / enoyl-CoA isomerase: fadB.
5-Methyl-3-oxo-4-hexenoyl-CoA => 3-Methylcrotonyl-CoA. 5-Methyl-3-oxo-4-hexenoyl-CoA + CoA <=> 3-Methylcrotonyl-CoA + Acetyl-CoA (R08095, EC 2.3.1.16). Catalysed by acetyl-CoA acyltransferase: fadA, fadI.
cis-2-Methyl-5-isopropylhexa-2,5-dienoyl-CoA => 3-Hydroxy-2,6-dimethyl-5-methylene-heptanoyl-CoA. cis-2-Methyl-5-isopropylhexa-2,5-dienoyl-CoA + H2O <=> 3-Hydroxy-2,6-dimethyl-5-methylene-heptanoyl-CoA (R06411, EC 4.2.1.17). Catalysed by enoyl-CoA hydratase: CWR52_01825; 3-hydroxyacyl-CoA dehydrogenase / enoyl-CoA hydratase / 3-hydroxybutyryl-CoA epimerase: fadJ; 3-hydroxyacyl-CoA dehydrogenase / enoyl-CoA hydratase / 3-hydroxybutyryl-CoA epimerase / enoyl-CoA isomerase: fadB.
trans-2-Methyl-5-isopropylhexa-2,5-dienoyl-CoA => 3-Hydroxy-2,6-dimethyl-5-methylene-heptanoyl-CoA. trans-2-Methyl-5-isopropylhexa-2,5-dienoyl-CoA + H2O <=> 3-Hydroxy-2,6-dimethyl-5-methylene-heptanoyl-CoA (R06412, EC 4.2.1.17). Catalysed by enoyl-CoA hydratase: CWR52_01825; 3-hydroxyacyl-CoA dehydrogenase / enoyl-CoA hydratase / 3-hydroxybutyryl-CoA epimerase: fadJ; 3-hydroxyacyl-CoA dehydrogenase / enoyl-CoA hydratase / 3-hydroxybutyryl-CoA epimerase / enoyl-CoA isomerase: fadB.
Nerol => cis-Citral. Nerol + NADP+ <=> cis-Citral + NADPH + H+ (R08083, EC 1.1.1.183). Catalysed by alcohol/geraniol dehydrogenase (NADP+): CWR52_15050.
